Biosynthesis of secondary metabolites - Paraburkholderia phymatum (part 2 of 3)
KEGG pathway bph01110
Organism: Paraburkholderia phymatum (Prokaryotes > Bacteria > Betaproteobacteria > Paraburkholderia)
The steps and any description are KEGG's general ones. This genome's genes are matched to them by orthology.

## C5 isoprenoid biosynthesis, non-mevalonate pathway (module M00096, partly present)
6) 2-C-Methyl-D-erythritol 2,4-cyclodiphosphate <=> 1-Hydroxy-2-methyl-2-butenyl 4-diphosphate. 2-C-Methyl-D-erythritol 2,4-cyclodiphosphate + 2 Reduced ferredoxin <=> 1-Hydroxy-2-methyl-2-butenyl 4-diphosphate + H2O + 2 Oxidized ferredoxin (R08689, EC 1.17.7.1). Catalysed by (E)-4-hydroxy-3-methylbut-2-enyl-diphosphate synthase: Bphy_1420. Alternatively: 1-Hydroxy-2-methyl-2-butenyl 4-diphosphate + H2O + Oxidized flavodoxin <=> 2-C-Methyl-D-erythritol 2,4-cyclodiphosphate + Reduced flavodoxin (R10859, EC 1.17.7.3). Catalysed by (E)-4-hydroxy-3-methylbut-2-enyl-diphosphate synthase: Bphy_1420.
7) 1-Hydroxy-2-methyl-2-butenyl 4-diphosphate <=> Isopentenyl diphosphate. 1-Hydroxy-2-methyl-2-butenyl 4-diphosphate + 2 Reduced ferredoxin + 2 H+ <=> Isopentenyl diphosphate + 2 Oxidized ferredoxin + H2O (R05884, EC 1.17.7.4). Catalysed by 4-hydroxy-3-methylbut-2-en-1-yl diphosphate reductase: Bphy_0587, Bphy_4130.
8) Isopentenyl diphosphate <=> Dimethylallyl diphosphate. Reaction R01123. No gene is listed for this step.

## Lysine biosynthesis, DAP aminotransferase pathway, aspartate => lysine (module M00527, partly present)
1) L-Aspartate <=> 4-Phospho-L-aspartate. Reaction R00480 (Bphy_1386), as in step 1 of module M00018.
2) 4-Phospho-L-aspartate <=> L-Aspartate 4-semialdehyde. Reaction R02291 (Bphy_4370), as in step 2 of module M00018.
3) L-Aspartate 4-semialdehyde <=> (2S,4S)-4-Hydroxy-2,3,4,5-tetrahydrodipicolinate. L-Aspartate 4-semialdehyde + Pyruvate <=> (2S,4S)-4-Hydroxy-2,3,4,5-tetrahydrodipicolinate + H2O (R10147, EC 4.3.3.7). Catalysed by 4-hydroxy-tetrahydrodipicolinate synthase: Bphy_1427, Bphy_4593, Bphy_4731, Bphy_6866.
4) (2S,4S)-4-Hydroxy-2,3,4,5-tetrahydrodipicolinate <=> 2,3,4,5-Tetrahydrodipicolinate. 2,3,4,5-Tetrahydrodipicolinate + NAD+ + H2O <=> (2S,4S)-4-Hydroxy-2,3,4,5-tetrahydrodipicolinate + NADH + H+ (R04198, EC 1.17.1.8). Catalysed by 4-hydroxy-tetrahydrodipicolinate reductase: Bphy_2591. Alternatively: 2,3,4,5-Tetrahydrodipicolinate + NADP+ + H2O <=> (2S,4S)-4-Hydroxy-2,3,4,5-tetrahydrodipicolinate + NADPH + H+ (R04199, EC 1.17.1.8). Catalysed by 4-hydroxy-tetrahydrodipicolinate reductase: Bphy_2591.
5) 2,3,4,5-Tetrahydrodipicolinate <=> LL-2,6-Diaminoheptanedioate. Reaction R07613. No gene is listed for this step.
6) LL-2,6-Diaminoheptanedioate <=> meso-2,6-Diaminoheptanedioate (R02735, EC 5.1.1.7). Catalysed by diaminopimelate epimerase: Bphy_0076.
7) meso-2,6-Diaminoheptanedioate <=> L-Lysine. meso-2,6-Diaminoheptanedioate <=> L-Lysine + CO2 (R00451, EC 4.1.1.20). Catalysed by diaminopimelate decarboxylase: Bphy_2802.

## Ornithine-ammonia cycle (module M00978, partly present)
1) Ammonia <=> L-Glutamine. ATP + L-Glutamate + Ammonia <=> ADP + Orthophosphate + L-Glutamine (R00253, EC 6.3.1.2). Catalysed by glutamine synthetase: Bphy_1481, Bphy_3572, Bphy_5918, Bphy_6981, Bphy_7784.
2) L-Glutamine <=> Carbamoyl phosphate. 2 ATP + L-Glutamine + HCO3- + H2O <=> 2 ADP + Orthophosphate + L-Glutamate + Carbamoyl phosphate (R00575, EC 6.3.5.5). Catalysed by carbamoyl-phosphate synthase large subunit: Bphy_0874; carbamoyl-phosphate synthase small subunit: Bphy_0873.
3) Carbamoyl phosphate <=> L-Citrulline. Carbamoyl phosphate + L-Ornithine <=> Orthophosphate + L-Citrulline (R01398, EC 2.1.3.3). Catalysed by ornithine carbamoyltransferase: Bphy_0529, Bphy_6442.
4) L-Citrulline <=> N-(L-Arginino)succinate. ATP + L-Citrulline + L-Aspartate <=> AMP + Diphosphate + N-(L-Arginino)succinate (R01954, EC 6.3.4.5). Catalysed by argininosuccinate synthase: Bphy_5499.
5) N-(L-Arginino)succinate <=> L-Arginine. N-(L-Arginino)succinate <=> Fumarate + L-Arginine (R01086, EC 4.3.2.1). Catalysed by argininosuccinate lyase: Bphy_2183.
6) L-Arginine <=> CO2 + Ammonia. Reaction R13308. No gene is listed for this step.

## C10-C20 isoprenoid biosynthesis, bacteria (module M00364, partly present)
1) Dimethylallyl diphosphate + Isopentenyl diphosphate <=> Geranyl diphosphate. Dimethylallyl diphosphate + Isopentenyl diphosphate <=> Diphosphate + Geranyl diphosphate (R01658, EC 2.5.1.1). Catalysed by farnesyl diphosphate synthase: Bphy_3949.
2) Geranyl diphosphate + Isopentenyl diphosphate <=> trans,trans-Farnesyl diphosphate. Geranyl diphosphate + Isopentenyl diphosphate <=> Diphosphate + trans,trans-Farnesyl diphosphate (R02003, EC 2.5.1.10). Catalysed by farnesyl diphosphate synthase: Bphy_3949.
3) trans,trans-Farnesyl diphosphate + Isopentenyl diphosphate <=> Geranylgeranyl diphosphate. Reaction R02061. No gene is listed for this step.

## Further reactions
- trans,trans-Farnesyl diphosphate <=> Presqualene diphosphate. 2 trans,trans-Farnesyl diphosphate <=> Diphosphate + Presqualene diphosphate (R00702, EC 2.5.1.21). Catalysed by farnesyl-diphosphate farnesyltransferase: Bphy_5450.
- Presqualene diphosphate <=> Squalene. Presqualene diphosphate + NADPH + H+ <=> Diphosphate + Squalene + NADP+ (R02872, EC 2.5.1.21). Catalysed by farnesyl-diphosphate farnesyltransferase: Bphy_5450.
- 3-Oxo-OPC8-CoA <=> OPC6-CoA. OPC6-CoA + Acetyl-CoA <=> CoA + 3-Oxo-OPC8-CoA (R07891, EC 2.3.1.16). Catalysed by acetyl-CoA acyltransferase: Bphy_1030, Bphy_0387.
- 3-Oxo-OPC6-CoA <=> OPC4-CoA. OPC4-CoA + Acetyl-CoA <=> CoA + 3-Oxo-OPC6-CoA (R07895, EC 2.3.1.16). Catalysed by acetyl-CoA acyltransferase: Bphy_1030, Bphy_0387.
- 3-Oxo-OPC4-CoA <=> (+)-7-Isojasmonic acid CoA. (+)-7-Isojasmonic acid CoA + Acetyl-CoA <=> CoA + 3-Oxo-OPC4-CoA (R07899, EC 2.3.1.16). Catalysed by acetyl-CoA acyltransferase: Bphy_1030, Bphy_0387.
- Geranylgeranyl diphosphate <=> Prephytoene diphosphate. 2 Geranylgeranyl diphosphate <=> Diphosphate + Prephytoene diphosphate (R02065, EC 2.5.1.32). Catalysed by 15-cis-phytoene synthase: Bphy_1006.
- Prephytoene diphosphate <=> 15-cis-Phytoene. Prephytoene diphosphate <=> Diphosphate + 15-cis-Phytoene (R04218, EC 2.5.1.32). Catalysed by 15-cis-phytoene synthase: Bphy_1006.
- Acetyl-CoA <=> Acetoacetyl-CoA. 2 Acetyl-CoA <=> CoA + Acetoacetyl-CoA (R00238, EC 2.3.1.16, 2.3.1.9). Catalysed by acetyl-CoA C-acetyltransferase: Bphy_0178, Bphy_0970, Bphy_0975, Bphy_1030, Bphy_1703, Bphy_4497, Bphy_4922, Bphy_4941; acetyl-CoA acyltransferase: Bphy_1030, Bphy_0387.
- trans-Anhydromevalonate 5-phosphate <=> Isopentenyl phosphate. trans-Anhydromevalonate 5-phosphate <=> Isopentenyl phosphate + CO2 (R12895, EC 4.1.1.126). Catalysed by flavin prenyltransferase: Bphy_2724.
- Demethylmenaquinol <=> Menaquinol. Demethylmenaquinol + S-Adenosyl-L-methionine <=> Menaquinol + S-Adenosyl-L-homocysteine (R09736, EC 2.1.1.163). Catalysed by demethylmenaquinone methyltransferase / 2-methoxy-6-polyprenyl-1,4-benzoquinol methylase: Bphy_0374.
- 3,4-Dihydroxy-L-phenylalanine <=> 4,5-seco-Dopa. 3,4-Dihydroxy-L-phenylalanine + Oxygen <=> 4,5-seco-Dopa (R08836, EC 1.13.11.-). Catalysed by 4,5-DOPA dioxygenase extradiol: Bphy_2725.
- D-Fructose 6-phosphate <=> D-Mannose 6-phosphate. D-Mannose 6-phosphate <=> D-Fructose 6-phosphate (R00772, EC 5.3.1.8). Catalysed by mannose-1-phosphate guanylyltransferase / mannose-6-phosphate isomerase: Bphy_1056, Bphy_2283, Bphy_2293, Bphy_2475, Bphy_3725.
- D-Mannose 6-phosphate <=> D-Mannose 1-phosphate (R01818, EC 5.4.2.8). Catalysed by phosphomannomutase / phosphoglucomutase: Bphy_2267.
- D-Mannose 1-phosphate <=> GDP-mannose. GTP + D-Mannose 1-phosphate <=> Diphosphate + GDP-mannose (R00885, EC 2.7.7.13). Catalysed by mannose-1-phosphate guanylyltransferase / mannose-6-phosphate isomerase: Bphy_1056, Bphy_2283, Bphy_2293, Bphy_2475, Bphy_3725.
- L-Galactose <=> L-Galactono-1,4-lactone. L-Galactose + NAD+ <=> L-Galactono-1,4-lactone + NADH + H+ (R07675, EC 1.1.1.122). Catalysed by D-threo-aldose 1-dehydrogenase: Bphy_4297, Bphy_6327, Bphy_6342.
- Uroporphyrinogen III <=> Precorrin 2. 2 S-Adenosyl-L-methionine + Uroporphyrinogen III <=> 2 S-Adenosyl-L-homocysteine + Precorrin 2 (R03194, EC 2.1.1.107). Catalysed by uroporphyrin-III C-methyltransferase: Bphy_2230, Bphy_3154, Bphy_3697; uroporphyrinogen III methyltransferase / synthase: Bphy_2178.
- Anthranilate <=> Anthraniloyl-CoA. ATP + Anthranilate + CoA <=> AMP + Diphosphate + Anthraniloyl-CoA (R00982, EC 6.2.1.32). Catalysed by 2-aminobenzoate-CoA ligase: Bphy_4075.
- Anthraniloyl-CoA <=> 2-Methylquinolin-4-ol. Anthraniloyl-CoA + 2 Malonyl-CoA <=> 2-Methylquinolin-4-ol + 3 CO2 + 3 CoA (R12049, EC 2.3.1.-). Catalysed by acyl carrier protein: Bphy_0691, Bphy_0692, Bphy_0831.
- Indoleglycerol phosphate <=> Indole. Indoleglycerol phosphate <=> Indole + D-Glyceraldehyde 3-phosphate (R02340, EC 4.2.1.20). Catalysed by tryptophan synthase alpha chain: Bphy_4376; tryptophan synthase beta chain: Bphy_4374.
- L-Methionine <=> S-Adenosyl-L-methionine. Orthophosphate + Diphosphate + S-Adenosyl-L-methionine <=> ATP + L-Methionine + H2O (R00177, EC 2.5.1.6). Catalysed by S-adenosylmethionine synthetase: Bphy_0078.
- L-4-Hydroxyphenylglycine + L-Arginine + L-Serine <=> Nocardicin G. 5 ATP + 3 L-4-Hydroxyphenylglycine + L-Arginine + L-Serine + H2O <=> 5 AMP + 5 Diphosphate + Nocardicin G + L-4-Hydroxyphenylglycyl-L-arginine (R10880). Catalysed by MbtH protein: Bphy_4046.
- Phosphoenolpyruvate <=> 3-Phosphonopyruvate (R00661, EC 5.4.2.9). Catalysed by phosphoenolpyruvate phosphomutase: Bphy_3822.
- 3-Phosphonopyruvate <=> Phosphonoacetaldehyde. 3-Phosphonopyruvate <=> Phosphonoacetaldehyde + CO2 (R04053, EC 4.1.1.82). Catalysed by phosphonopyruvate decarboxylase: Bphy_3821.
- N6-Hydroxy-L-lysine <=> N6-Acetyl-N6-hydroxy-L-lysine. Acetyl-CoA + N6-Hydroxy-L-lysine <=> CoA + N6-Acetyl-N6-hydroxy-L-lysine (R03168, EC 2.3.1.102). Catalysed by acetyl CoA:N6-hydroxylysine acetyl transferase: Bphy_4035, Bphy_4037.
- Prephenate <=> L-Arogenate. Oxaloacetate + L-Arogenate <=> L-Aspartate + Prephenate (R01731, EC 2.6.1.57). Catalysed by aromatic-amino-acid transaminase: Bphy_1959, Bphy_5444.
- L-Arogenate <=> L-Phenylalanine. L-Arogenate <=> L-Phenylalanine + H2O + CO2 (R00691, EC 4.2.1.51, 4.2.1.91). Catalysed by cyclohexadienyl dehydratase: Bphy_3024; chorismate mutase / prephenate dehydratase: Bphy_0741.
- 3-Dehydroshikimate <=> 3,4-Dihydroxybenzoate. 3-Dehydroshikimate <=> 3,4-Dihydroxybenzoate + H2O (R01627, EC 4.2.1.118). Catalysed by 3-dehydroshikimate dehydratase: Bphy_1081.
- L-Glutamate + L-Cysteine => gamma-L-Glutamyl-L-cysteine. ATP + L-Glutamate + L-Cysteine <=> ADP + Orthophosphate + gamma-L-Glutamyl-L-cysteine (R00894, EC 6.3.2.2). Catalysed by glutamate---cysteine ligase: Bphy_0258, Bphy_3086.
- L-Histidine => Hercynine. L-Histidine + 3 S-Adenosyl-L-methionine + H+ <=> Hercynine + 3 S-Adenosyl-L-homocysteine (R01169, EC 2.1.1.44). Catalysed by L-histidine Nalpha-methyltransferase: Bphy_4124.
- trans,trans-Farnesyl diphosphate <=> di-trans,poly-cis-Undecaprenyl diphosphate. trans,trans-Farnesyl diphosphate + 8 Isopentenyl diphosphate <=> di-trans,poly-cis-Undecaprenyl diphosphate + 8 Diphosphate (R06447, EC 2.5.1.31). Catalysed by undecaprenyl diphosphate synthase: Bphy_1334.
- trans,trans-Farnesyl diphosphate <=> all-trans-Octaprenyl diphosphate. trans,trans-Farnesyl diphosphate + 5 Isopentenyl diphosphate <=> all-trans-Octaprenyl diphosphate + 5 Diphosphate (R09248, EC 2.5.1.90). Catalysed by octaprenyl-diphosphate synthase: Bphy_2653.
- S-Farnesyl protein <=> Protein C-terminal S-farnesyl-L-cysteine. S-Farnesyl protein + H2O <=> Protein C-terminal S-farnesyl-L-cysteine + Peptide (R09845, EC 3.4.24.84). Catalysed by STE24 endopeptidase: Bphy_0777.
- Acyl-carrier protein + Malonyl-CoA <=> Malonyl-[acyl-carrier protein]. Malonyl-CoA + Acyl-carrier protein <=> CoA + Malonyl-[acyl-carrier protein] (R01626, EC 2.3.1.39). Catalysed by [acyl-carrier-protein] S-malonyltransferase: Bphy_0829.
- Acetyl-CoA <=> Malonyl-CoA. ATP + Acetyl-CoA + HCO3- <=> ADP + Orthophosphate + Malonyl-CoA (R00742, EC 6.4.1.2). Catalysed by acetyl-CoA carboxylase, biotin carboxylase subunit: Bphy_2630; acetyl-CoA carboxylase carboxyl transferase subunit alpha: Bphy_1388; acetyl-CoA carboxylase carboxyl transferase subunit beta: Bphy_4377; acetyl-CoA carboxylase biotin carboxyl carrier protein: Bphy_2629.
- Acetaldehyde <=> Acetate. Acetaldehyde + NAD+ + H2O <=> Acetate + NADH + H+ (R00710, EC 1.2.1.3). Catalysed by aldehyde dehydrogenase (NAD+): Bphy_1284, Bphy_2174, Bphy_3198, Bphy_3706, Bphy_4653, Bphy_4700, Bphy_4836, Bphy_4949, Bphy_5622, Bphy_5796, Bphy_6577, Bphy_6594, Bphy_6840, Bphy_6842, Bphy_7406.
- Acetate <=> Acetyl-CoA. ATP + Acetate + CoA <=> AMP + Diphosphate + Acetyl-CoA (R00235, EC 6.2.1.1). Catalysed by acetyl-CoA synthetase: Bphy_1850, Bphy_1938, Bphy_4939, Bphy_5127, Bphy_7028.
- Propanoyl-CoA + Acetyl-CoA <=> 2-Methylacetoacetyl-CoA. Propanoyl-CoA + Acetyl-CoA <=> CoA + 2-Methylacetoacetyl-CoA (R00927, EC 2.3.1.16). Catalysed by acetyl-CoA acyltransferase: Bphy_1030, Bphy_0387.
- cis-beta-D-Glucosyl-2-hydroxycinnamate <=> cis-2-Hydroxycinnamate. cis-beta-D-Glucosyl-2-hydroxycinnamate + H2O <=> cis-2-Hydroxycinnamate + D-Glucose (R04998, EC 3.2.1.21). Catalysed by beta-glucosidase: Bphy_5434.
- Acetaldehyde <=> Acetate. Acetaldehyde + NADP+ + H2O <=> Acetate + NADPH + H+ (R00711, EC 1.2.1.-). Catalysed by aldehyde dehydrogenase: Bphy_0010.
- Malonyl-CoA <=> Dodecanoyl-[acyl-carrier protein]. Malonyl-CoA + Acetyl-CoA <=> Dodecanoyl-[acyl-carrier protein] (R11671). Catalysed by 3-oxoacyl-[acyl-carrier protein] reductase: Bphy_0342, Bphy_0702, Bphy_0830, Bphy_1701, Bphy_2062, Bphy_2175, Bphy_4948, Bphy_5165, Bphy_5382, Bphy_5822, Bphy_6999; enoyl-[acyl-carrier protein] reductase I: Bphy_1384, Bphy_3687; [acyl-carrier-protein] S-malonyltransferase: Bphy_0829.
- 4-Hydroxybenzoyl-CoA <=> 4-Hydroxybenzoate. 4-Hydroxybenzoyl-CoA + H2O <=> 4-Hydroxybenzoate + CoA (R01301, EC 3.1.2.23). Catalysed by 4-hydroxybenzoyl-CoA thioesterase: Bphy_4073.
- Phosphoenolpyruvate + Glycerone <=> Pyruvate + Glycerone phosphate (R01012, EC 2.7.1.121). Catalysed by phosphoenolpyruvate---glycerone phosphotransferase subunit DhaK: Bphy_6364.
- Pyruvate <=> Phosphoenolpyruvate. ATP + Pyruvate + H2O <=> AMP + Phosphoenolpyruvate + Orthophosphate (R00199, EC 2.7.9.2). Catalysed by pyruvate, water dikinase: Bphy_1099, Bphy_1321.
- Pyruvate <=> Phosphoenolpyruvate. ATP + Pyruvate <=> ADP + Phosphoenolpyruvate (R00200, EC 2.7.1.40). Catalysed by pyruvate kinase: Bphy_0460.
- Pyruvate <=> Acetyl-CoA. Pyruvate + CoA + NAD+ <=> Acetyl-CoA + CO2 + NADH + H+ (R00209, EC 1.2.1.104). Catalysed by pyruvate dehydrogenase E1 component subunit alpha: Bphy_7029; pyruvate dehydrogenase E1 component subunit beta: Bphy_7030; pyruvate dehydrogenase E1 component: Bphy_1470, Bphy_1848, Bphy_7491; dihydrolipoyl dehydrogenase: Bphy_1468, Bphy_1719, Bphy_5354; pyruvate dehydrogenase E2 component (dihydrolipoyllysine-residue acetyltransferase): Bphy_1469, Bphy_3758, Bphy_7031.
- Oxaloacetate <=> Phosphoenolpyruvate. GTP + Oxaloacetate <=> GDP + Phosphoenolpyruvate + CO2 (R00431, EC 4.1.1.32). Catalysed by phosphoenolpyruvate carboxykinase (GTP): Bphy_0030.
- Oxaloacetate <=> Phosphoenolpyruvate. ITP + Oxaloacetate <=> IDP + Phosphoenolpyruvate + CO2 (R00726, EC 4.1.1.32). Catalysed by phosphoenolpyruvate carboxykinase (GTP): Bphy_0030.
- 4-Coumarate <=> 4-Hydroxystyrene. 4-Coumarate <=> 4-Hydroxystyrene + CO2 (R02952, EC 4.1.1.102). Catalysed by flavin prenyltransferase: Bphy_2724.
- L-Tyrosine <=> 3,4-Dihydroxy-L-phenylalanine. L-Tyrosine + Oxygen <=> 3,4-Dihydroxy-L-phenylalanine + H2O (R00731, EC 1.14.18.1). Catalysed by tyrosinase: Bphy_4746.
- L-Tyrosine <=> 3-(4-Hydroxyphenyl)pyruvate. L-Tyrosine + 2-Oxoglutarate <=> 3-(4-Hydroxyphenyl)pyruvate + L-Glutamate (R00734, EC 2.6.1.57, 2.6.1.9). Catalysed by histidinol-phosphate aminotransferase: Bphy_0312, Bphy_0742, Bphy_2758; aromatic-amino-acid transaminase: Bphy_1959, Bphy_5444.
- Tyramine <=> Dopamine. Tyramine + Oxygen + NADH + H+ <=> Dopamine + NAD+ + H2O (R02383, EC 1.14.18.1). Catalysed by tyrosinase: Bphy_4746.
- Dimethylallyl diphosphate <=> tRNA containing 6-isopentenyladenosine. Dimethylallyl diphosphate + tRNA adenine <=> Diphosphate + tRNA containing 6-isopentenyladenosine (R01122, EC 2.5.1.75). Catalysed by tRNA dimethylallyltransferase: Bphy_2486.
- Dimethylallyl diphosphate <=> 1-Hydroxy-2-methyl-2-butenyl 4-diphosphate. Dimethylallyl diphosphate + 2 Oxidized ferredoxin + H2O <=> 1-Hydroxy-2-methyl-2-butenyl 4-diphosphate + 2 Reduced ferredoxin + 2 H+ (R08210, EC 1.17.7.4). Catalysed by 4-hydroxy-3-methylbut-2-en-1-yl diphosphate reductase: Bphy_0587, Bphy_4130.
- Menaquinone <=> Menaquinol. Menaquinone + H+ + NADH <=> Menaquinol + NAD+ (R02964, EC 1.6.5.2). Catalysed by NAD(P)H dehydrogenase (quinone): Bphy_1576, Bphy_2874, Bphy_3669; NAD(P)H dehydrogenase (quinone): Bphy_6079.
- Phylloquinol <=> Phylloquinone. Phylloquinone + NADH + H+ <=> Phylloquinol + NAD+ (R03816, EC 1.6.5.2). Catalysed by NAD(P)H dehydrogenase (quinone): Bphy_1576, Bphy_2874, Bphy_3669; NAD(P)H dehydrogenase (quinone): Bphy_6079.
- Diacetyl <=> (S)-Acetoin. Diacetyl + NADH + H+ <=> (S)-Acetoin + NAD+ (R09078, EC 1.1.1.304). Catalysed by meso-butanediol dehydrogenase / (S,S)-butanediol dehydrogenase / diacetyl reductase: Bphy_6809.
- L-Valine <=> 3-Methyl-2-oxobutanoic acid. L-Valine + Pyruvate <=> 3-Methyl-2-oxobutanoic acid + L-Alanine (R01215, EC 2.6.1.66). Catalysed by alanine-synthesizing transaminase: Bphy_0930.
- L-Valine <=> 3-Methyl-2-oxobutanoic acid. L-Valine + H2O + NAD+ <=> 3-Methyl-2-oxobutanoic acid + Ammonia + NADH + H+ (R01434, EC 1.4.1.9). Catalysed by leucine dehydrogenase: Bphy_3953.
- L-Isoleucine <=> (S)-3-Methyl-2-oxopentanoic acid. L-Isoleucine + NAD+ + H2O <=> (S)-3-Methyl-2-oxopentanoic acid + Ammonia + NADH + H+ (R02196, EC 1.4.1.9). Catalysed by leucine dehydrogenase: Bphy_3953.
- 2-Oxoglutarate <=> Succinyl-CoA. 2-Oxoglutarate + CoA + NAD+ <=> Succinyl-CoA + CO2 + NADH + H+ (R08549, EC 1.2.1.105). Catalysed by 2-oxoglutarate dehydrogenase E1 component: Bphy_1721, Bphy_6318; dihydrolipoyl dehydrogenase: Bphy_1468, Bphy_1719, Bphy_5354; 2-oxoglutarate dehydrogenase E2 component (dihydrolipoamide succinyltransferase): Bphy_1720.
- L-Glutamate <=> 2-Oxoglutarate. 2 L-Glutamate + NADP+ <=> L-Glutamine + 2-Oxoglutarate + NADPH + H+ (R00114, EC 1.4.1.13). Catalysed by glutamate synthase (NADPH) large chain: Bphy_2788; glutamate synthase (NADPH) small chain: Bphy_2787.
- L-Glutamate <=> L-Glutamyl 5-phosphate. ATP + L-Glutamate <=> ADP + L-Glutamyl 5-phosphate (R00239, EC 2.7.2.11). Catalysed by glutamate 5-kinase: Bphy_2649.
- L-Glutamate <=> N-Acetyl-L-glutamate. Acetyl-CoA + L-Glutamate <=> CoA + N-Acetyl-L-glutamate (R00259, EC 2.3.1.1). Catalysed by glutamate N-acetyltransferase / amino-acid N-acetyltransferase: Bphy_2663; amino-acid N-acetyltransferase: Bphy_1489.
- N-Acetyl-L-glutamate <=> N-Acetyl-L-glutamate 5-phosphate. ATP + N-Acetyl-L-glutamate <=> ADP + N-Acetyl-L-glutamate 5-phosphate (R02649, EC 2.7.2.8). Catalysed by acetylglutamate kinase: Bphy_0064.
- L-Glutamate + L-Aspartate 4-semialdehyde <=> 2-Oxoglutarate + L-2,4-Diaminobutanoate (R06977, EC 2.6.1.76). Catalysed by diaminobutyrate-2-oxoglutarate transaminase: Bphy_7266.
- Uroporphyrinogen I <=> Coproporphyrinogen I. Uroporphyrinogen I <=> Coproporphyrinogen I + 4 CO2 (R04972, EC 4.1.1.37). Catalysed by uroporphyrinogen decarboxylase: Bphy_3023.
- Protoporphyrin <=> Magnesium protoporphyrin. ATP + Protoporphyrin + Magnesium cation + H2O <=> ADP + Orthophosphate + Magnesium protoporphyrin + 2 H+ (R03877, EC 6.6.1.1). Catalysed by magnesium chelatase subunit I: Bphy_3151.
- Heme <=> Heme O. Heme + H2O + trans,trans-Farnesyl diphosphate <=> Heme O + Diphosphate (R07411, EC 2.5.1.141). Catalysed by heme o synthase: Bphy_0286.
- Heme O <=> Heme A. Heme O + H2O + 2 Acceptor <=> Heme A + 2 Reduced acceptor (R07412, EC 1.17.99.9). Catalysed by heme a synthase: Bphy_0285.
- Heme <=> Biliverdin-IX-delta. Heme + 3 Reduced acceptor + 3 Oxygen <=> Biliverdin-IX-delta + CO + Fe2+ + 3 Acceptor + 3 H2O (R11816, EC 1.14.99.58). Catalysed by heme oxygenase (biliverdin-IX-beta and delta-forming): Bphy_0115.
- 3-Phospho-D-glycerate <=> 3-Phospho-D-glyceroyl phosphate. ATP + 3-Phospho-D-glycerate <=> ADP + 3-Phospho-D-glyceroyl phosphate (R01512, EC 2.7.2.3). Catalysed by phosphoglycerate kinase: Bphy_0459.
- 3-Phospho-D-glycerate <=> 3-Phosphonooxypyruvate. 3-Phospho-D-glycerate + NAD+ <=> 3-Phosphonooxypyruvate + NADH + H+ (R01513, EC 1.1.1.95). Catalysed by D-3-phosphoglycerate dehydrogenase / 2-oxoglutarate reductase: Bphy_0029, Bphy_6028, Bphy_6995.
- L-Serine <=> Pyruvate. L-Serine <=> Pyruvate + Ammonia (R00220, EC 4.3.1.17, 4.3.1.19). Catalysed by L-serine dehydratase: Bphy_3015, Bphy_3334; threonine dehydratase: Bphy_0370, Bphy_0994, Bphy_3864; L-serine/L-threonine ammonia-lyase: Bphy_5448.
- L-Serine <=> O-Phospho-L-serine. O-Phospho-L-serine + H2O <=> L-Serine + Orthophosphate (R00582, EC 3.1.3.3). Catalysed by phosphoserine phosphatase: Bphy_0978.
- O-Phospho-L-serine <=> 3-Phosphonooxypyruvate. O-Phospho-L-serine + 2-Oxoglutarate <=> 3-Phosphonooxypyruvate + L-Glutamate (R04173, EC 2.6.1.52). Catalysed by phosphoserine aminotransferase: Bphy_0740.
- L-Cystathionine <=> L-Homocysteine. L-Cystathionine + H2O <=> L-Homocysteine + Ammonia + Pyruvate (R01286, EC 4.4.1.13). Catalysed by cysteine-S-conjugate beta-lyase: Bphy_0977, Bphy_5482.
- L-Homocysteine <=> L-Methionine. 5-Methyltetrahydrofolate + L-Homocysteine <=> Tetrahydrofolate + L-Methionine (R00946, EC 2.1.1.13). Catalysed by 5-methyltetrahydrofolate--homocysteine methyltransferase: Bphy_0190, Bphy_0191.
- 2-(2'-Methylthio)ethylmalic acid <=> 3-(2'-Methylthio)ethylmalic acid (R08620, EC 4.2.1.170). Catalysed by 3-isopropylmalate/(R)-2-methylmalate dehydratase large subunit: Bphy_4367, Bphy_6199.
- 2-Oxo-5-methylthiopentanoic acid <=> Homomethionine. 2-Oxo-5-methylthiopentanoic acid + L-Amino acid <=> Homomethionine + 2-Oxo acid (R08622, EC 2.6.1.-). Catalysed by branched-chain amino acid aminotransferase: Bphy_0456.
- L-Homocysteine <=> L-Methionine. 5-Methyltetrahydropteroyltri-L-glutamate + L-Homocysteine <=> Tetrahydropteroyltri-L-glutamate + L-Methionine (R04405, EC 2.1.1.14). Catalysed by 5-methyltetrahydropteroyltriglutamate--homocysteine methyltransferase: Bphy_5470.
- D-Glycerate <=> 2-Phospho-D-glycerate. D-Glycerate + ATP <=> 2-Phospho-D-glycerate + ADP (R08572, EC 2.7.1.165). Catalysed by glycerate 2-kinase: Bphy_1009, Bphy_4927.
- 2-Phospho-D-glycerate <=> Phosphoenolpyruvate. 2-Phospho-D-glycerate <=> Phosphoenolpyruvate + H2O (R00658, EC 4.2.1.11). Catalysed by enolase 1/2/3: Bphy_1439.
- 2-Phospho-D-glycerate <=> 3-Phospho-D-glycerate (R01518, EC 5.4.2.11). Catalysed by 2,3-bisphosphoglycerate-dependent phosphoglycerate mutase: Bphy_0266; 2,3-bisphosphoglycerate-dependent phosphoglycerate mutase: Bphy_2558.
- Ammonia <=> Carbamoyl phosphate. ATP + Ammonia + HCO3- <=> ADP + Carbamoyl phosphate + H2O (R00150, EC 2.7.2.2). Catalysed by carbamate kinase: Bphy_6441.
- Ammonia <=> L-Glutamine. L-Glutamine + H2O <=> L-Glutamate + Ammonia (R00256, EC 3.5.1.2, 6.3.5.5). Catalysed by glutaminase: Bphy_5773; carbamoyl-phosphate synthase large subunit: Bphy_0874; carbamoyl-phosphate synthase small subunit: Bphy_0873.
- L-Proline <=> (S)-1-Pyrroline-5-carboxylate. L-Proline + NAD+ <=> (S)-1-Pyrroline-5-carboxylate + NADH + H+ (R01248, EC 1.5.1.2). Catalysed by pyrroline-5-carboxylate reductase: Bphy_2518, Bphy_6863.
- L-Proline <=> (S)-1-Pyrroline-5-carboxylate. L-Proline + NADP+ <=> (S)-1-Pyrroline-5-carboxylate + NADPH + H+ (R01251, EC 1.5.1.2). Catalysed by pyrroline-5-carboxylate reductase: Bphy_2518, Bphy_6863.
- L-Proline <=> (S)-1-Pyrroline-5-carboxylate. L-Proline + Quinone <=> (S)-1-Pyrroline-5-carboxylate + Hydroquinone (R01253, EC 1.5.5.2). Catalysed by RHH-type transcriptional regulator, proline utilization regulon repressor / proline dehydrogenase / delta 1-pyrroline-5-carboxylate dehydrogenase: Bphy_3018.
- ATP + Glycerol <=> ADP + sn-Glycerol 3-phosphate (R00847, EC 2.7.1.30). Catalysed by glycerol kinase: Bphy_0419.
- Links 1-Acylglycerol and Glycerol. 1-Acylglycerol + H2O <=> Glycerol + Fatty acid (R01351, EC 3.1.1.23). Catalysed by acylglycerol lipase: Bphy_0758.
- Links D-Glyceraldehyde and D-Glycerate. D-Glyceraldehyde + NAD+ + H2O <=> D-Glycerate + NADH + H+ (R01752, EC 1.2.1.3). Catalysed by aldehyde dehydrogenase (NAD+): Bphy_1284, Bphy_2174, Bphy_3198, Bphy_3706, Bphy_4653, Bphy_4700, Bphy_4836, Bphy_4949, Bphy_5622, Bphy_5796, Bphy_6577, Bphy_6594, Bphy_6840, Bphy_6842, Bphy_7406.
- Phosphatidate <=> CDP-diacylglycerol. CDP-diacylglycerol + H2O <=> CMP + Phosphatidate (R01797, EC 3.6.1.26). Catalysed by CDP-diacylglycerol pyrophosphatase: Bphy_3475.
- CDP-diacylglycerol <=> Phosphatidylserine. CDP-diacylglycerol + L-Serine <=> CMP + Phosphatidylserine (R01800, EC 2.7.8.8). Catalysed by CDP-diacylglycerol---serine O-phosphatidyltransferase: Bphy_2018, Bphy_6523.
- Phosphatidylserine <=> Phosphatidylethanolamine. Phosphatidylserine <=> Phosphatidylethanolamine + CO2 (R02055, EC 4.1.1.65). Catalysed by phosphatidylserine decarboxylase: Bphy_2019, Bphy_5255.
- Phosphatidylethanolamine <=> Phosphatidate. Phosphatidylethanolamine + H2O <=> Ethanolamine + Phosphatidate (R02051, EC 3.1.4.4). Catalysed by phospholipase D1/2: Bphy_5412.
- Phosphatidate <=> CDP-diacylglycerol. CTP + Phosphatidate <=> Diphosphate + CDP-diacylglycerol (R01799, EC 2.7.7.41). Catalysed by phosphatidate cytidylyltransferase: Bphy_1333.
- Phosphatidylcholine <=> Phosphatidate. Phosphatidylcholine + H2O <=> Phosphatidate + Choline (R01310, EC 3.1.4.4). Catalysed by phospholipase D1/2: Bphy_5412.
- Phosphatidate <=> 1-Acyl-sn-glycerol 3-phosphate. Phosphatidate + CoA <=> 1-Acyl-sn-glycerol 3-phosphate + Acyl-CoA (R02241, EC 2.3.1.51). Catalysed by 1-acyl-sn-glycerol-3-phosphate acyltransferase: Bphy_0403, Bphy_2322, Bphy_7109.
- Phosphatidylcholine <=> 1,2-Diacyl-sn-glycerol. Phosphatidylcholine + H2O <=> 1,2-Diacyl-sn-glycerol + Choline phosphate (R01312, EC 3.1.4.3). Catalysed by phospholipase C: Bphy_1546, Bphy_3755, Bphy_5529, Bphy_6939, Bphy_7067, Bphy_7081.
- 1,2-Diacyl-sn-glycerol <=> Phosphatidate. ATP + 1,2-Diacyl-sn-glycerol <=> ADP + Phosphatidate (R02240, EC 2.7.1.107). Catalysed by diacylglycerol kinase (ATP): Bphy_2029.
- Phosphatidylethanolamine <=> 1,2-Diacyl-sn-glycerol. Phosphatidylethanolamine + H2O <=> 1,2-Diacyl-sn-glycerol + Ethanolamine phosphate (R02052, EC 3.1.4.3). Catalysed by phospholipase C: Bphy_1546, Bphy_3755, Bphy_5529, Bphy_6939, Bphy_7067, Bphy_7081.
- ADP <=> ATP. ATP + NDP <=> ADP + Nucleoside triphosphate (R00331, EC 2.7.4.6). Catalysed by nucleoside-diphosphate kinase: Bphy_1423.
- L-Glutamate 5-semialdehyde <=> L-Glutamyl 5-phosphate. L-Glutamate 5-semialdehyde + Orthophosphate + NADP+ <=> L-Glutamyl 5-phosphate + NADPH + H+ (R03313, EC 1.2.1.41). Catalysed by glutamate-5-semialdehyde dehydrogenase: Bphy_2585.
- N-Acetyl-L-glutamate 5-semialdehyde <=> N-Acetyl-L-glutamate 5-phosphate. N-Acetyl-L-glutamate 5-semialdehyde + Orthophosphate + NADP+ <=> N-Acetyl-L-glutamate 5-phosphate + NADPH + H+ (R03443, EC 1.2.1.38). Catalysed by N-acetyl-gamma-glutamyl-phosphate reductase: Bphy_2875, Bphy_6687.
- L-Ornithine <=> Putrescine. L-Ornithine <=> Putrescine + CO2 (R00670, EC 4.1.1.17). Catalysed by ornithine decarboxylase: Bphy_6445.
